AGORA 1.03 Bacteroides pyogenes DSM20611, a genome-scale metabolic model of Bacteroides pyogenes DSM20611: subsystems with one or two reactions

1. 4 hydroxybenzoate carboxy lyase phenol forming
   4-hydroxybenzoate + H+ <=> CO2 + Phenol  (cytosol)
   Genes: g.207059.CDS.2003
2. 4-Nitrophenyl phosphate phosphohydrolase
   4-nitrophenyl phosphate(2-) + H2O => H+ + phosphate + 4-Hydroxynitrobenzene, p-Nitrophenol  (cytosol)
   Genes: g.207059.CDS.1975 or g.207059.CDS.3111 or g.207059.CDS.2631
Subsystem: Aminobenzoate degradation

1. Aminobutyraldehyde Dehydrogenase, EC 1.2.1.-, 1.2.1.19, 1.2.1.3
   4-Aminobutanal + H2O + NAD+ => 4-Aminobutanoate + 2 H+ + NADH  (cytosol)
   Genes: g.207059.CDS.2273
2. Aspartate 1-Decarboxylase, EC 4.1.1.11, 4.1.1.15
   L-aspartate(1-) + H+ => beta-alanine + CO2  (cytosol)
   Genes: g.207059.CDS.1904
Subsystem: beta-Alanine metabolism

1. Alanyl Aminopeptidase (Cys-Gly), EC 3.4.11.1, 3.4.11.2, 3.4.11.23
   L-cysteinylglycine + H2O => L-cysteine + Glycine  (cytosol)
   Genes: (g.207059.CDS.2228 or g.207059.CDS.174) or (g.207059.CDS.2891 or g.207059.CDS.1301)
2. glutathione disulfide reductase
   2 Reduced glutathione + NADP+ <=> Oxidized glutathione + H+ + NADPH  (cytosol)
   Genes: unknown gene
Subsystem: Glutathione metabolism

1. Butyrate kinase, reversible, EC 2.7.2.7
   ATP + butyrate <=> ADP + Butanoyl phosphate  (cytosol)
   Genes: g.207059.CDS.2544
2. Phosphate butyryltransferase (EC 2.3.1.19)
   Butanoyl-CoA + phosphate <=> Butanoyl phosphate + CoA  (cytosol)
   Genes: g.207059.CDS.2861
Subsystem: Butanoate metabolism

1. Dimethylallyltranstransferase, EC 2.5.1.1
   Dimethylallyl diphosphate + Isopentenyl diphosphate => Geranyl diphosphate + Diphosphate  (cytosol)
   Genes: unknown genes and (g.207059.CDS.104 or g.207059.CDS.1516)
2. Geranyltranstransferase, EC 2.5.1.10
   Geranyl diphosphate + Isopentenyl diphosphate => Farnesyl diphosphate + Diphosphate  (cytosol)
   Genes: unknown genes and (g.207059.CDS.1516 or g.207059.CDS.104)
Subsystem: Cholesterol metabolism

1. Glucose-1-Phosphate Thymidylyltransferase, EC 2.7.7.24
   dTTP + D-Glucose 1-phosphate + H+ => dTDP-glucose(2-) + Diphosphate  (cytosol)
   Genes: g.207059.CDS.1761
2. DTDPglucose 4, 6-Dehydratase, EC 4.2.1.46
   dTDP-glucose(2-) => dTDP-4-dehydro-6-deoxy-alpha-D-glucose(2-) + H2O  (cytosol)
   Genes: g.207059.CDS.1867
Subsystem: Nucleotide sugar metabolism

1. galactarate dehydratase, EC 4.2.1.42
   D-Galactarate => 5-Dehydro-4-deoxy-D-glucarate + H2O  (cytosol)
   Genes: g.207059.CDS.1867
Subsystem: Ascorbate and aldarate metabolism

1. Glutamyl-tRNA synthetase, EC 6.1.1, 6.1.1.17, 6.1.1.24
   ATP + L-glutamate(1-) + tRNA (Glu) => AMP + L-Glutamyl-tRNA(Glu) + Diphosphate  (cytosol)
   Genes: g.207059.CDS.358
Subsystem: tRNA Charging

1. Glycerate Kinase, EC 2.7.1.165, 2.7.1.31
   ATP + D-glycerate => D-Glycerate 2-phosphate + ADP + H+  (cytosol)
   Genes: g.207059.CDS.825
2. Phosphoglycolate Phosphatase, EC 3.1.3.18
   2-phosphonatoglycolate(3-) + H2O => glycolate + phosphate  (cytosol)
   Genes: g.207059.CDS.1690
Subsystem: Glyoxylate and dicarboxylate metabolism

1. Carboxylic Acid Dissociation
   CO2 + H2O <=> H+ + Bicarbonate  (cytosol)
2. Inorganic Triphosphatase, EC 3.6.1.25
   H2O + triphosphate(5-) => H+ + phosphate + Diphosphate  (cytosol)
Subsystem: Miscellaneous

1. Mevalonate Kinase (ATP) Cytosol
   ATP + (R)-mevalonate => (R)-5-phosphonatomevalonate(3-) + ADP + H+  (cytosol)
   Genes: g.207059.CDS.644 or g.207059.CDS.3039 or g.207059.CDS.1864
Subsystem: Squalene and cholesterol synthesis

1. Myo-inositol-1-phosphate isomerase
   1D-myo-inositol 1-phosphate(2-) <=> D-Glucose 6-phosphate  (cytosol)
   Genes: g.207059.CDS.423
Subsystem: Inositol phosphate metabolism

1. Sialidase, Cytosol (Neu2)
   GT1b + H2O => N-acetylneuraminate + GD1b  (cytosol)
   Genes: g.207059.CDS.3049
Subsystem: O-Glycan degradation

1. Inorganic Diphosphatase, EC 3.6.1.1
   H2O + Diphosphate => H+ + 2 phosphate  (cytosol)
Subsystem: Oxidative phosphorylation

1. protoporphyrin hydrolase
   3 O2 + 2 Protoporphyrinogen IX => 6 H2O + 2 Protoporphyrin  (cytosol)
   Genes: g.207059.CDS.1172
Subsystem: Heme synthesis

1. Sedoheptulose 1,7-bisphosphate 1-phosphohydrolase
   H2O + Sedoheptulose 1,7-bisphosphate => phosphate + Sedoheptulose 7-phosphate  (cytosol)
   Genes: g.207059.CDS.428 or g.207059.CDS.804
Subsystem: Carbon fixation in photosynthetic organisms

1. Superoxide Dismutase, EC 1.15.1.1
   2 H+ + 2 superoxide => Hydrogen peroxide + O2  (cytosol)
   Genes: g.207059.CDS.376
2. hydrogen peroxide reductase (thioredoxin), EC 1.11.1.15, 1.11.1.16
   Hydrogen peroxide + Reduced thioredoxin => 2 H2O + Oxidized thioredoxin  (cytosol)
   Genes: g.207059.CDS.586 or g.207059.CDS.1747 or g.207059.CDS.2166 or g.207059.CDS.783 or g.207059.CDS.745
Subsystem: ROS detoxification

1. Steryl-Sulfatase, EC 3.1.6.2
   3beta-hydroxyandrost-5-en-17-one 3-sulfate(1-) + H2O => 3beta-hydroxyandrost-5-en-17-one + H+ + sulfate  (cytosol)
   Genes: g.207059.CDS.2681
Subsystem: Steroid metabolism

1. sucrose hydrolyzing enzyme, EC 2.4.1.10, 2.4.1.4, 2.4.1.9
   H2O + Sucrose => D-Fructose + D-glucose  (cytosol)
   Genes: g.207059.CDS.1840
Subsystem: Plant polysaccharide degradation

1. Thioredoxin reductase (EC 1.8.1.9)
   H+ + NADPH + Oxidized thioredoxin <=> NADP+ + Reduced thioredoxin  (cytosol)
   Genes: g.207059.CDS.951
Subsystem: Sulfur metabolism